One subsystem of AGORA2 Streptococcus pneumoniae GA41688, a genome-scale metabolic model of Streptococcus pneumoniae GA41688, version 2.01: 19 reactions and 7 genes.

1. Amylomaltase (maltotriose), EC 2.4.1.25
   Maltose + maltotriose -> D-glucose + Maltotetraose  (cytosol)
   Genes: SPAR74_RS13520
   MetaNetX MNXR94163

2. beta-glucosidase (methyl-alpha-D-glucoside), EC 3.2.1.21
   H2O + alpha-Methyl-D-glucoside <-> D-glucose + methanol  (cytosol)
   Genes: SPAR74_RS13000 or SPAR74_RS04660
   MetaNetX MNXR94312

3. beta-glucosidase, EC 3.2.1.21
   H2O + beta-Methylglucoside <-> D-glucose + methanol  (cytosol)
   Genes: SPAR74_RS04660 or SPAR74_RS13000
   MetaNetX MNXR94313

4. Amylomaltase (maltotetraose), EC 2.4.1.25
   Maltose + Maltotetraose -> D-glucose + maltopentaose  (cytosol)
   Genes: SPAR74_RS13520
   MetaNetX MNXR94164

5. Amylomaltase (maltopentaose), EC 2.4.1.25
   Maltose + maltopentaose -> D-glucose + Maltohexaose  (cytosol)
   Genes: SPAR74_RS13520
   MetaNetX MNXR94165

6. Amylomaltase (maltohexaose), EC 2.4.1.25
   Maltose + Maltohexaose -> D-glucose + maltoheptaose  (cytosol)
   Genes: SPAR74_RS13520
   MetaNetX MNXR94166

7. Maltodextrin phosphorylase (maltoheptaose), EC 2.4.1.1
   maltoheptaose + phosphate <-> D-Glucose 1-phosphate + Maltohexaose  (cytosol)
   Genes: SPAR74_RS13515
   MetaNetX MNXR39736

8. Maltodextrin phosphorylase (maltopentaose), EC 2.4.1.1
   maltopentaose + phosphate <-> D-Glucose 1-phosphate + Maltotetraose  (cytosol)
   Genes: SPAR74_RS13515
   MetaNetX MNXR83380

9. Maltodextrin phosphorylase (maltohexaose), EC 2.4.1.1
   Maltohexaose + phosphate <-> D-Glucose 1-phosphate + maltopentaose  (cytosol)
   Genes: SPAR74_RS13515
   MetaNetX MNXR39735

10. Alpha-Amylase, Extracellular (Glygn2 -> Glygn4)
   glycogen, structure 2 (glycogenin-1,6-{7[1,4-Glc], 4[1,4-Glc]}) + 8 H2O -> 8 D-glucose + glycogen, structure 4 (glycogenin-1,6-{2[1,4-Glc], [1,4-Glc]})  (extracellular space)
   MetaNetX MNXR95833

11. Oligo-1, 6-Glucosidase (Glygn4 -> Glygn5), Extracellular
   glycogen, structure 4 (glycogenin-1,6-{2[1,4-Glc], [1,4-Glc]}) + H2O -> D-glucose + glycogen, structure 5 (glycogenin-2[1,4-Glc])  (extracellular space)
   MetaNetX MNXR102083

12. Glucoamylase, Extracellular (Glygn5 -> Malt)
   glycogen, structure 5 (glycogenin-2[1,4-Glc]) + H2O -> Tyr-194 of apo-glycogenin protein (primer for glycogen synthesis) + Maltose  (extracellular space)
   MetaNetX MNXR100033

13. 1,4-beta-D-Glucan glucohydrolase, EC 3.2.1.21
   cellobiose + H2O -> 2 D-glucose  (cytosol)
   Genes: SPAR74_RS13000 or SPAR74_RS04660
   MetaNetX MNXR6106

14. beta-fructofuranosidase, EC 3.2.1.26
   H2O + Sucrose 6-phosphate -> D-Fructose + D-Glucose 6-phosphate  (cytosol)
   MetaNetX MNXR82862

15. glycogen synthase (ADPGlc), EC 2.4.1.21
   ADP alpha-D-glucoside(2-) -> ADP + Glycogen + H+  (cytosol)
   Genes: SPAR74_RS08840
   MetaNetX MNXR80378

16. glycogen phosphorylase
   Glycogen + phosphate -> D-Glucose 1-phosphate  (cytosol)
   Genes: SPAR74_RS13515
   MetaNetX MNXR93939

17. Alpha-Glucosidase, EC 3.2.1.20
   H2O + Maltose -> 2 D-glucose  (cytosol)
   Genes: SPAR74_RS04825
   KEGG R00028; MetaNetX MNXR101350

18. maltose-6-phosphate hydrolase, EC 3.2.1.122
   H2O + Maltose 6-phosphate -> D-Glucose 6-phosphate + D-glucose  (cytosol)
   MetaNetX MNXR93691

19. trehalose-6-phosphate hydrolase, EC 3.2.1.93
   H2O + alpha,alpha-Trehalose 6-phosphate -> D-Glucose 6-phosphate + D-glucose  (cytosol)
   Genes: SPAR74_RS12195
   MetaNetX MNXR93690

Genes: SPAR74_RS13520, SPAR74_RS13000, SPAR74_RS04660, SPAR74_RS13515, SPAR74_RS08840, SPAR74_RS04825, SPAR74_RS12195

Subsystem: Starch and sucrose metabolism